AGORA2 Mycobacterium abscessus 5S 0921: NAD metabolism
Organism: Mycobacterium abscessus 5S 0921
17 reactions and 18 genes.
Reactions are grouped by the subsystem they have in other AGORA2 strains.

- L-aspartate + H2O + O2 => Hydrogen peroxide + Ammonium + Oxaloacetate in the cytoplasm. L-aspartate oxidase (EC 1.4.3.16), encoded by HK06_RS14470.
- L-aspartate + Fumarate => H+ + Iminoaspartate + Succinate in the cytoplasm. L-aspartate oxidase (EC 1.4.3.16), no gene assigned.
- Dihydroxyacetone phosphate + Iminoaspartate => 2 H2O + phosphate + quinolinate(2-) in the cytoplasm. quinolinate synthase (EC 4.1.99.-), encoded by 1001732.3.2248.peg.
- 2 H+ + 5-Phospho-alpha-D-ribose 1-diphosphate + quinolinate(2-) => CO2 + Nicotinate D-ribonucleotide + Diphosphate in the cytoplasm. Nicotinate-Nucleotide Diphosphorylase (Carboxylating) (EC 2.4.2.19), encoded by 1001732.3.2246.peg.
- ATP + H+ + Nicotinate D-ribonucleotide => Deamino-NAD+ + Diphosphate in the cytoplasm. Nicotinate-Nucleotide Adenylyltransferase (EC 2.7.7.1, 2.7.7.18), encoded by 1001732.3.1292_4.peg.
- ATP + Deamino-NAD+ + Ammonium => AMP + H+ + NAD+ + Diphosphate in the cytoplasm. NAD synthase (nh3) (EC 6.3.1.5, 6.3.5.1), encoded by 1001732.3.3507.peg.
- 5,6-Dimethylbenzimidazole + Nicotinate D-ribonucleotide => N1-(5-Phospho-alpha-D-ribosyl)-5,6-dimethylbenzimidazole + H+ + Nicotinate in the cytoplasm. Nicotinate-nucleotide dimethylbenzimidazole phosphoribosyltransferase (EC 2.4.2.21), encoded by HK06_RS17835.
- H+ + Nicotinate + 5-Phospho-alpha-D-ribose 1-diphosphate => Nicotinate D-ribonucleotide + Diphosphate in the cytoplasm. NAPRTase (EC 2.4.2.11), encoded by HK06_RS19895.
- H+ + Nicotinate + alpha-D-Ribose 1-phosphate <=> Nicotinate D-ribonucleoside + phosphate in the cytoplasm. nucleotide phosphatase (EC 2.4.2.1), encoded by HK06_RS06765.
- L-aspartate + O2 => Hydrogen peroxide + H+ + Iminoaspartate in the cytoplasm. L-aspartate oxidase (EC 1.4.3.16), encoded by 1001732.3.2247.peg.
- ATP + NAD+ => ADP + H+ + NADP+ in the cytoplasm. NAD Kinase (EC 2.7.1.23), encoded by HK06_RS16145.
- dTTP + NAD+ => dTDP + H+ + NADP+ in the cytoplasm. NAD kinase (dTTP) (EC 2.7.1.23), encoded by HK06_RS16145.
- phosphate + N-Ribosylnicotinamide <=> H+ + Nicotinamide + alpha-D-Ribose 1-phosphate in the cytoplasm. Purine-Nucleoside Phosphorylase (EC 2.4.2.-, 2.4.2.1), encoded by HK06_RS06765.
- H+ + Nicotinamide + 5-Phospho-alpha-D-ribose 1-diphosphate => NMN + Diphosphate in the cytoplasm. Nicotinamide Ribotide (NMN) Synthetase (EC 2.4.2.12), encoded by HK06_RS12940.
- H2O + Nicotinamide => Nicotinate + Ammonium in the cytoplasm. nicotinamidase (EC 3.5.1.19), encoded by HK06_RS15240 or HK06_RS19905 or HK06_RS18415.
- NAD+ + NADPH <=> NADH + NADP+ in the cytoplasm. NAD(P) transhydrogenase (B-specific) (EC 1.6.1.1), encoded by HK06_RS10245 or HK06_RS02135 or HK06_RS02140 or HK06_RS02145.
- 2 H+ [extracellular] + NADH [cytoplasm] + NADP+ [cytoplasm] => 2 H+ [cytoplasm] + NAD+ [cytoplasm] + NADPH [cytoplasm]. NAD(P) transhydrogenase (EC 1.6.1.1), encoded by ((HK06_RS02140 or HK06_RS02135) and HK06_RS02145) or HK06_RS10245.